F3M07_ (sirno/niche_expansion_data): Aromatic Acid Breakdown
Organism: an organism or community that the file does not name
3 reactions and 2 genes.
The model file names no subsystems; reactions are grouped by the subsystem or pathway that their identifiers have in BiGG, VMH, KEGG or MetaCyc, so a group may be only a fragment of its pathway.

1. HPA permease
   H+ [periplasm] + 3 Hydroxyphenylacetic acid [periplasm] → H+ [cytosol] + 3 Hydroxyphenylacetic acid [cytosol]
   Genes: SEED_fig_6666666_304735_peg_2278

2. HPA monooxygenase, EC 1.14.14.9
   H+ + NADH + O2 + 3 Hydroxyphenylacetic acid → H2O + NAD+ + 3-4-Dihydroxyphenylacetate  (cytosol)

3. Phenylacetic acid transport via outer membrane porin
   Phenylacetic acid [extracellular space] ⇌ Phenylacetic acid [periplasm]
   Genes: SEED_fig_6666666_304735_peg_70